Inorganic Ion Transport and Metabolism in Corynebacterium variabile NRRL B 4201
Subsystem of EMBL GEMs Corynebacterium variabile NRRL B 4201, a genome-scale metabolic model of Corynebacterium variabile NRRL B 4201. It holds 34 reactions and 17 genes.
The model file names no subsystems; reactions are grouped by the subsystem or pathway that their identifiers have in BiGG, VMH, KEGG or MetaCyc, so a group may be only a fragment of its pathway.

- Arsenate + 2 Reduced glutathione => Arsenite + Oxidized glutathione + H2O in the cytosol. Arsenate reductase (EC 1.20.4.1), encoded by WP_030194377.1.
- H+ [cytosol] + 2 Chloride [periplasm] => 2 Chloride [cytosol] + H+ [periplasm]. Chloride transport out via proton antiport (2:1) (periplasm), encoded by WP_081920572.1.
- Enterochelin + UDPglucose => H+ + UDP + Enterobactin monoglycosylated in the cytosol. Glycosyl transferase, encoded by WP_052358524.1.
- UDPglucose + Enterobactin monoglycosylated => H+ + UDP + Salmochelin-S4 in the cytosol. Glycosyl transferase, encoded by WP_052358524.1.
- Reduced FMN + Methanesulfonate + O2 => Formaldehyde + FMN + H+ + H2O + Sulfite in the cytosol. FMNH2-dependent monooxygenase (methanesulfonate) (EC 1.14.14.5), encoded by WP_030201540.1.
- Enterochelin [periplasm] + H+ [periplasm] => H+ [cytosol] + Enterochelin [extracellular space]. Enterochelin transport (secretion periplasm), no gene assigned.
- H+ [periplasm] + Potassium [periplasm] => H+ [cytosol] + Potassium [cytosol]. Potassium transport in via proton symport (periplasm), encoded by WP_030146246.1.
- ATP [cytosol] + H2O [cytosol] + Magnesium [periplasm] => ADP [cytosol] + H+ [cytosol] + Magnesium [cytosol] + Phosphate [cytosol]. Magnesium (Mg+2) ABC transporter (ubtake, periplasm) (EC 3.6.3.2), encoded by WP_052358403.1 or WP_081920640.1.
- Mn2+ [cytosol] + H+ [periplasm] => H+ [cytosol] + Mn2+ [periplasm]. Manganese (Mn+2) transport out via proton antiport (periplasm), encoded by WP_030200146.1 or WP_052358603.1.
- Sodium [cytosol] + 2 H+ [periplasm] => 2 H+ [cytosol] + Sodium [periplasm]. Sodium proton antiporter (H:NA is 2) (periplasm), encoded by WP_030203502.1.
- Sodium [cytosol] + H+ [periplasm] => H+ [cytosol] + Sodium [periplasm]. Sodium transport out via proton antiport (cytoplasm to periplasm), encoded by WP_081920405.1.
- Ammonium [periplasm] <=> Ammonium [cytosol]. Ammonia reversible transport (periplasm), spontaneous (no gene).
- O2 [periplasm] <=> O2 [cytosol]. O2 transport via diffusion (periplasm), spontaneous (no gene).
- H+ [periplasm] + Phosphate [periplasm] <=> H+ [cytosol] + Phosphate [cytosol]. Phosphate reversible transport via symport (periplasm), encoded by WP_030199599.1.
- H+ [periplasm] + Salmochelin-S4 [periplasm] => H+ [cytosol] + Salmochelin-S4 [extracellular space]. Salmochelin S4 transport secretion periplasm, no gene assigned.
- ATP [cytosol] + Cadmium [cytosol] + H2O [cytosol] => ADP [cytosol] + H+ [cytosol] + Phosphate [cytosol] + Cadmium [periplasm]. Cadmium (Cd+2) ABC transporter (periplasm) (EC 3.6.3.46), encoded by WP_030196774.1.
- Cadmium [periplasm] => Cadmium [cytosol]. Cadmium (+2) transport in via permease (no H+), no gene assigned.
- Cadmium [cytosol] + H+ [periplasm] => H+ [cytosol] + Cadmium [periplasm]. Cadmium (Cd+2) transport out via proton antiport (periplasm), encoded by WP_030200146.1 or WP_052358603.1.
- ATP [cytosol] + Co2+ [cytosol] + H2O [cytosol] => ADP [cytosol] + H+ [cytosol] + Phosphate [cytosol] + Co2+ [periplasm]. Cobalt (Co+2) ABC transporter (periplasm), encoded by WP_030196774.1.
- ATP [cytosol] + H2O [cytosol] + Co2+ [periplasm] => ADP [cytosol] + Co2+ [cytosol] + H+ [cytosol] + Phosphate [cytosol]. Cobalt II transport via ABC system periplasm I, no gene assigned.
- Co2+ [cytosol] + H+ [periplasm] => H+ [cytosol] + Co2+ [periplasm]. Cobalt (Co+2) transport out via proton antiport (periplasm), encoded by WP_030200146.1 or WP_052358603.1.
- Co2+ [periplasm] => Co2+ [cytosol]. Cobalt transport in via permease (no H+), no gene assigned.
- ATP [cytosol] + Cu2+ [cytosol] + H2O [cytosol] => ADP [cytosol] + H+ [cytosol] + Phosphate [cytosol] + Cu2+ [periplasm]. Copper (Cu+2) ABC transporter (periplasm) (EC 3.6.3.4), encoded by WP_030196774.1 or WP_043416989.1.
- Cu2+ [periplasm] => Cu2+ [cytosol]. Copper transport in via permease (no H+), no gene assigned.
- ATP [cytosol] + H2O [cytosol] + Fe2+ [periplasm] => ADP [cytosol] + Fe2+ [cytosol] + H+ [cytosol] + Phosphate [cytosol]. Iron (II) transport via ABC system (periplasm), encoded by WP_030146509.1.
- Fe2+ [cytosol] + H+ [periplasm] => H+ [cytosol] + Fe2+ [periplasm]. Iron (Fe+2) transport out via proton antiport (periplasm), encoded by WP_052358603.1.
- Fe2+ [periplasm] + H+ [periplasm] => Fe2+ [cytosol] + H+ [cytosol]. Iron (II) transport in via proton symport (periplasm), encoded by WP_043417048.1.
- 4 Fe2+ + 4 H+ + O2 => 4 Fe3+ + 2 H2O in the periplasm. Ferroxidase (EC 1.16.3.1), encoded by WP_081920610.1.
- ATP [cytosol] + H2O [cytosol] + Nickel [cytosol] => ADP [cytosol] + H+ [cytosol] + Phosphate [cytosol] + Nickel [periplasm]. Nickle (Ni+2) ABC transporter (periplasm) (EC 3.6.3.24), encoded by WP_030196774.1.
- ATP [cytosol] + H2O [cytosol] + Nickel [periplasm] => ADP [cytosol] + H+ [cytosol] + Nickel [cytosol] + Phosphate [cytosol]. Nickel transport via ABC system (uptake, periplasm) (EC 3.6.3.24), encoded by WP_081920640.1.
- Nickel [cytosol] + H+ [periplasm] => H+ [cytosol] + Nickel [periplasm]. Nickle (Ni+2) transport out via proton antiport (periplasm), encoded by WP_030200146.1 or WP_052358603.1.
- ATP [cytosol] + H2O [cytosol] + Zinc [cytosol] => ADP [cytosol] + H+ [cytosol] + Phosphate [cytosol] + Zinc [periplasm]. Zinc (Zn+2) ABC transporter, efflux (periplasm) (EC 3.6.3.5), encoded by WP_030196774.1.
- Zinc [periplasm] => Zinc [cytosol]. Zinc transport in via permease (no H+), no gene assigned.
- Zinc [cytosol] + H+ [periplasm] => H+ [cytosol] + Zinc [periplasm]. Zinc (Zn+2) transport out via proton antiport (periplasm), encoded by WP_030200146.1 or WP_052358603.1.